A KEGG organism pathway
Organism: Metallumcola ferriviriculae (Prokaryotes > Bacteria > Clostridia > Metallumcola)
Genes are placed on KEGG's reference pathway by orthology. The organism may not use every step.
Only part of this genome's gene assignments is listed here.

[Reactions]
  Sulfate => Adenylyl sulfate. ATP + Sulfate <=> Diphosphate + Adenylyl sulfate (R00529, EC 2.7.7.4). Catalysed by sulfate adenylyltransferase subunit 1: MFMK1_002771.
  Adenylyl sulfate => 3'-Phosphoadenylyl sulfate. ATP + Adenylyl sulfate <=> ADP + 3'-Phosphoadenylyl sulfate (R00509, EC 2.7.1.25). Catalysed by adenylylsulfate kinase: cysC (MFMK1_002775).
  Hydrogen sulfide => L-Cysteine. O-Acetyl-L-serine + Hydrogen sulfide <=> L-Cysteine + Acetate (R00897, EC 2.5.1.47). Catalysed by cysteine synthase: cysK (MFMK1_000995), cysK (MFMK1_002514), cysK (MFMK1_002779), cysK (MFMK1_003073).

The pathway described above: Sulfur cycle - Metallumcola ferriviriculae
KEGG pathway dbc01320
Class: Pathway map

[Modules complete in this genome]
  Cysteine biosynthesis, serine => cysteine (M00021)
